modelPP_BGL (edkerk/pcSecYeastSpecies): Reactions with no subsystem (part 109 of 122)
Organism: Komagataella phaffii GS115
18080 reactions and 849 genes.

- PAS_chr4_0852_peptide → PAS_chr4_0852_folding in the cytoplasm. PAS_chr4_0852 folding into c, no gene assigned.
- PAS_chr4_0852_folding → PAS_chr4_0852_misfolding in the cytoplasm. PAS_chr4_0852 Misfolding, no gene assigned.
- PAS_chr4_0852_misfolding → PAS_chr4_0852_subunit in the cytoplasm. PAS_chr4_0852 Misfolding, no gene assigned.
- 590 H2O + 590 ATP + PAS_chr4_0852_subunit → 590 H+ + 590 Phosphate + 17 L-Glutamine + 25 L-Glutamate + 590 ADP + 11 L-Methionine + 30 L-Serine + 14 L-Alanine + 28 L-Aspartate + 20 Glycine + 25 L-Asparagine + 22 L-Arginine + 3 L-Tryptophan + 20 L-Phenylalanine + 39 L-Lysine + 20 L-Tyrosine + 24 L-Threonine + 4 L-Cysteine + 54 L-Leucine + 5 L-Histidine + 30 L-Valine + 24 L-Proline + 40 L-Isoleucine in the cytoplasm. r_PAS_chr4_0852_subunit_degradation, no gene assigned.
- 678 H2O + 339 ATP + 339 GTP + 11 L-Tyrosyl-tRNA(Tyr) + 7 L-Alanyl-tRNA(Ala) + 11 L-Arginyl-tRNA(Arg) + 11 L-Asparaginyl-tRNA(Asn) + 2 L-Cysteinyl-tRNA(Cys) + 10 L-Glutaminyl-tRNA(Gln) + 5 Glycyl-tRNA(Gly) + 2 L-Histidyl-tRNA(His) + 15 L-Isoleucyl-tRNA(Ile) + 16 L-Leucyl-tRNA(Leu) + 10 L-Lysine-tRNA (Lys) + 8 L-Methionyl-tRNA (Met) + 11 L-Phenylalanyl-tRNA(Phe) + 8 L-Prolyl-tRNA(Pro) + 9 L-Seryl-tRNA(Ser) + 8 L-Threonyl-tRNA(Thr) + 2 L-Tryptophanyl-tRNA(Trp) + 7 L-Valyl-tRNA(Val) + 10 L-Aspartyl-tRNA(Asp) + 6 L-Glutamyl-tRNA(Glu) → 678 H+ + 678 Phosphate + 339 ADP + 339 GDP + 11 tRNA(Tyr) + 7 tRNA(Ala) + 11 tRNA(Arg) + 11 tRNA(Asn) + 2 tRNA(Cys) + 10 tRNA(Gln) + 5 tRNA(Gly) + 2 tRNA(His) + 15 tRNA(Ile) + 16 tRNA(Leu) + 10 tRNA(Lys) + 8 tRNA(Met) + 11 tRNA(Phe) + 8 tRNA(Pro) + 9 tRNA(Ser) + 8 tRNA(Thr) + 2 tRNA(Trp) + 7 tRNA(Val) + 10 tRNA(Asp) + 6 tRNA (Glu) + AT250_GQ_6800866_peptide in the cytoplasm. r_AT250_GQ_6800866_peptide_translation, no gene assigned.
- 2286 H2O + 1143 ATP + 1143 GTP + 21 L-Tyrosyl-tRNA(Tyr) + 26 L-Alanyl-tRNA(Ala) + 18 L-Arginyl-tRNA(Arg) + 24 L-Asparaginyl-tRNA(Asn) + 13 L-Cysteinyl-tRNA(Cys) + 30 L-Glutaminyl-tRNA(Gln) + 34 Glycyl-tRNA(Gly) + 16 L-Histidyl-tRNA(His) + 32 L-Isoleucyl-tRNA(Ile) + 54 L-Leucyl-tRNA(Leu) + 38 L-Lysine-tRNA (Lys) + 7 L-Methionyl-tRNA (Met) + 26 L-Phenylalanyl-tRNA(Phe) + 26 L-Prolyl-tRNA(Pro) + 62 L-Seryl-tRNA(Ser) + 32 L-Threonyl-tRNA(Thr) + 6 L-Tryptophanyl-tRNA(Trp) + 36 L-Valyl-tRNA(Val) + 31 L-Aspartyl-tRNA(Asp) + 39 L-Glutamyl-tRNA(Glu) → 2286 H+ + 2286 Phosphate + 1143 ADP + 1143 GDP + 21 tRNA(Tyr) + 26 tRNA(Ala) + 18 tRNA(Arg) + 24 tRNA(Asn) + 13 tRNA(Cys) + 30 tRNA(Gln) + 34 tRNA(Gly) + 16 tRNA(His) + 32 tRNA(Ile) + 54 tRNA(Leu) + 38 tRNA(Lys) + 7 tRNA(Met) + 26 tRNA(Phe) + 26 tRNA(Pro) + 62 tRNA(Ser) + 32 tRNA(Thr) + 6 tRNA(Trp) + 36 tRNA(Val) + 31 tRNA(Asp) + 39 tRNA (Glu) + AT250_GQ_6801396_peptide in the cytoplasm. r_AT250_GQ_6801396_peptide_translation, no gene assigned.
- 10206 H2O + 5103 ATP + 5103 GTP + 65 L-Tyrosyl-tRNA(Tyr) + 179 L-Alanyl-tRNA(Ala) + 85 L-Arginyl-tRNA(Arg) + 182 L-Asparaginyl-tRNA(Asn) + 2 L-Cysteinyl-tRNA(Cys) + 253 L-Glutaminyl-tRNA(Gln) + 112 Glycyl-tRNA(Gly) + 76 L-Histidyl-tRNA(His) + 91 L-Isoleucyl-tRNA(Ile) + 148 L-Leucyl-tRNA(Leu) + 115 L-Lysine-tRNA (Lys) + 30 L-Methionyl-tRNA (Met) + 67 L-Phenylalanyl-tRNA(Phe) + 259 L-Prolyl-tRNA(Pro) + 274 L-Seryl-tRNA(Ser) + 157 L-Threonyl-tRNA(Thr) + 22 L-Tryptophanyl-tRNA(Trp) + 150 L-Valyl-tRNA(Val) + 135 L-Aspartyl-tRNA(Asp) + 149 L-Glutamyl-tRNA(Glu) → 10206 H+ + 10206 Phosphate + 5103 ADP + 5103 GDP + 65 tRNA(Tyr) + 179 tRNA(Ala) + 85 tRNA(Arg) + 182 tRNA(Asn) + 2 tRNA(Cys) + 253 tRNA(Gln) + 112 tRNA(Gly) + 76 tRNA(His) + 91 tRNA(Ile) + 148 tRNA(Leu) + 115 tRNA(Lys) + 30 tRNA(Met) + 67 tRNA(Phe) + 259 tRNA(Pro) + 274 tRNA(Ser) + 157 tRNA(Thr) + 22 tRNA(Trp) + 150 tRNA(Val) + 135 tRNA(Asp) + 149 tRNA (Glu) + AT250_GQ_6804378_peptide in the cytoplasm. r_AT250_GQ_6804378_peptide_translation, no gene assigned.
- 3374 H2O + 1687 ATP + 1687 GTP + 31 L-Tyrosyl-tRNA(Tyr) + 37 L-Alanyl-tRNA(Ala) + 18 L-Arginyl-tRNA(Arg) + 54 L-Asparaginyl-tRNA(Asn) + 13 L-Cysteinyl-tRNA(Cys) + 30 L-Glutaminyl-tRNA(Gln) + 45 Glycyl-tRNA(Gly) + 21 L-Histidyl-tRNA(His) + 57 L-Isoleucyl-tRNA(Ile) + 124 L-Leucyl-tRNA(Leu) + 39 L-Lysine-tRNA (Lys) + 18 L-Methionyl-tRNA (Met) + 67 L-Phenylalanyl-tRNA(Phe) + 27 L-Prolyl-tRNA(Pro) + 86 L-Seryl-tRNA(Ser) + 40 L-Threonyl-tRNA(Thr) + 14 L-Tryptophanyl-tRNA(Trp) + 51 L-Valyl-tRNA(Val) + 39 L-Aspartyl-tRNA(Asp) + 32 L-Glutamyl-tRNA(Glu) → 3374 H+ + 3374 Phosphate + 1687 ADP + 1687 GDP + 31 tRNA(Tyr) + 37 tRNA(Ala) + 18 tRNA(Arg) + 54 tRNA(Asn) + 13 tRNA(Cys) + 30 tRNA(Gln) + 45 tRNA(Gly) + 21 tRNA(His) + 57 tRNA(Ile) + 124 tRNA(Leu) + 39 tRNA(Lys) + 18 tRNA(Met) + 67 tRNA(Phe) + 27 tRNA(Pro) + 86 tRNA(Ser) + 40 tRNA(Thr) + 14 tRNA(Trp) + 51 tRNA(Val) + 39 tRNA(Asp) + 32 tRNA (Glu) + AT250_GQ_6805290_peptide in the cytoplasm. r_AT250_GQ_6805290_peptide_translation, no gene assigned.
- 3606 H2O + 1803 ATP + 1803 GTP + 26 L-Tyrosyl-tRNA(Tyr) + 40 L-Alanyl-tRNA(Ala) + 32 L-Arginyl-tRNA(Arg) + 43 L-Asparaginyl-tRNA(Asn) + 11 L-Cysteinyl-tRNA(Cys) + 31 L-Glutaminyl-tRNA(Gln) + 34 Glycyl-tRNA(Gly) + 11 L-Histidyl-tRNA(His) + 61 L-Isoleucyl-tRNA(Ile) + 111 L-Leucyl-tRNA(Leu) + 78 L-Lysine-tRNA (Lys) + 24 L-Methionyl-tRNA (Met) + 38 L-Phenylalanyl-tRNA(Phe) + 32 L-Prolyl-tRNA(Pro) + 86 L-Seryl-tRNA(Ser) + 40 L-Threonyl-tRNA(Thr) + 7 L-Tryptophanyl-tRNA(Trp) + 56 L-Valyl-tRNA(Val) + 64 L-Aspartyl-tRNA(Asp) + 76 L-Glutamyl-tRNA(Glu) → 3606 H+ + 3606 Phosphate + 1803 ADP + 1803 GDP + 26 tRNA(Tyr) + 40 tRNA(Ala) + 32 tRNA(Arg) + 43 tRNA(Asn) + 11 tRNA(Cys) + 31 tRNA(Gln) + 34 tRNA(Gly) + 11 tRNA(His) + 61 tRNA(Ile) + 111 tRNA(Leu) + 78 tRNA(Lys) + 24 tRNA(Met) + 38 tRNA(Phe) + 32 tRNA(Pro) + 86 tRNA(Ser) + 40 tRNA(Thr) + 7 tRNA(Trp) + 56 tRNA(Val) + 64 tRNA(Asp) + 76 tRNA (Glu) + PAS_FragB_0027_peptide in the cytoplasm. r_PAS_FragB_0027_peptide_translation, no gene assigned.
- 2994 H2O + 1497 ATP + 1497 GTP + 35 L-Tyrosyl-tRNA(Tyr) + 41 L-Alanyl-tRNA(Ala) + 33 L-Arginyl-tRNA(Arg) + 35 L-Asparaginyl-tRNA(Asn) + 9 L-Cysteinyl-tRNA(Cys) + 50 L-Glutaminyl-tRNA(Gln) + 25 Glycyl-tRNA(Gly) + 25 L-Histidyl-tRNA(His) + 41 L-Isoleucyl-tRNA(Ile) + 51 L-Leucyl-tRNA(Leu) + 39 L-Lysine-tRNA (Lys) + 12 L-Methionyl-tRNA (Met) + 17 L-Phenylalanyl-tRNA(Phe) + 76 L-Prolyl-tRNA(Pro) + 82 L-Seryl-tRNA(Ser) + 37 L-Threonyl-tRNA(Thr) + 4 L-Tryptophanyl-tRNA(Trp) + 39 L-Valyl-tRNA(Val) + 47 L-Aspartyl-tRNA(Asp) + 50 L-Glutamyl-tRNA(Glu) → 2994 H+ + 2994 Phosphate + 1497 ADP + 1497 GDP + 35 tRNA(Tyr) + 41 tRNA(Ala) + 33 tRNA(Arg) + 35 tRNA(Asn) + 9 tRNA(Cys) + 50 tRNA(Gln) + 25 tRNA(Gly) + 25 tRNA(His) + 41 tRNA(Ile) + 51 tRNA(Leu) + 39 tRNA(Lys) + 12 tRNA(Met) + 17 tRNA(Phe) + 76 tRNA(Pro) + 82 tRNA(Ser) + 37 tRNA(Thr) + 4 tRNA(Trp) + 39 tRNA(Val) + 47 tRNA(Asp) + 50 tRNA (Glu) + PAS_FragB_0049_peptide in the cytoplasm. r_PAS_FragB_0049_peptide_translation, no gene assigned.
- 2358 H2O + 1179 ATP + 1179 GTP + 17 L-Tyrosyl-tRNA(Tyr) + 46 L-Alanyl-tRNA(Ala) + 24 L-Arginyl-tRNA(Arg) + 24 L-Asparaginyl-tRNA(Asn) + 6 L-Cysteinyl-tRNA(Cys) + 16 L-Glutaminyl-tRNA(Gln) + 36 Glycyl-tRNA(Gly) + 15 L-Histidyl-tRNA(His) + 45 L-Isoleucyl-tRNA(Ile) + 73 L-Leucyl-tRNA(Leu) + 18 L-Lysine-tRNA (Lys) + 12 L-Methionyl-tRNA (Met) + 39 L-Phenylalanyl-tRNA(Phe) + 19 L-Prolyl-tRNA(Pro) + 56 L-Seryl-tRNA(Ser) + 34 L-Threonyl-tRNA(Thr) + 15 L-Tryptophanyl-tRNA(Trp) + 44 L-Valyl-tRNA(Val) + 18 L-Aspartyl-tRNA(Asp) + 32 L-Glutamyl-tRNA(Glu) → 2358 H+ + 2358 Phosphate + 1179 ADP + 1179 GDP + 17 tRNA(Tyr) + 46 tRNA(Ala) + 24 tRNA(Arg) + 24 tRNA(Asn) + 6 tRNA(Cys) + 16 tRNA(Gln) + 36 tRNA(Gly) + 15 tRNA(His) + 45 tRNA(Ile) + 73 tRNA(Leu) + 18 tRNA(Lys) + 12 tRNA(Met) + 39 tRNA(Phe) + 19 tRNA(Pro) + 56 tRNA(Ser) + 34 tRNA(Thr) + 15 tRNA(Trp) + 44 tRNA(Val) + 18 tRNA(Asp) + 32 tRNA (Glu) + PAS_FragB_0071_peptide in the cytoplasm. r_PAS_FragB_0071_peptide_translation, no gene assigned.
- 2114 H2O + 1057 ATP + 1057 GTP + 21 L-Tyrosyl-tRNA(Tyr) + 21 L-Alanyl-tRNA(Ala) + 16 L-Arginyl-tRNA(Arg) + 38 L-Asparaginyl-tRNA(Asn) + 12 L-Cysteinyl-tRNA(Cys) + 27 L-Glutaminyl-tRNA(Gln) + 27 Glycyl-tRNA(Gly) + 11 L-Histidyl-tRNA(His) + 35 L-Isoleucyl-tRNA(Ile) + 59 L-Leucyl-tRNA(Leu) + 38 L-Lysine-tRNA (Lys) + 4 L-Methionyl-tRNA (Met) + 25 L-Phenylalanyl-tRNA(Phe) + 19 L-Prolyl-tRNA(Pro) + 38 L-Seryl-tRNA(Ser) + 22 L-Threonyl-tRNA(Thr) + 7 L-Tryptophanyl-tRNA(Trp) + 31 L-Valyl-tRNA(Val) + 42 L-Aspartyl-tRNA(Asp) + 35 L-Glutamyl-tRNA(Glu) → 2114 H+ + 2114 Phosphate + 1057 ADP + 1057 GDP + 21 tRNA(Tyr) + 21 tRNA(Ala) + 16 tRNA(Arg) + 38 tRNA(Asn) + 12 tRNA(Cys) + 27 tRNA(Gln) + 27 tRNA(Gly) + 11 tRNA(His) + 35 tRNA(Ile) + 59 tRNA(Leu) + 38 tRNA(Lys) + 4 tRNA(Met) + 25 tRNA(Phe) + 19 tRNA(Pro) + 38 tRNA(Ser) + 22 tRNA(Thr) + 7 tRNA(Trp) + 31 tRNA(Val) + 42 tRNA(Asp) + 35 tRNA (Glu) + PAS_chr1-1_0011_peptide in the cytoplasm. r_PAS_chr1-1_0011_peptide_translation, no gene assigned.
- 262 H2O + 131 ATP + 131 GTP + 3 L-Tyrosyl-tRNA(Tyr) + L-Alanyl-tRNA(Ala) + 2 L-Arginyl-tRNA(Arg) + L-Cysteinyl-tRNA(Cys) + 2 L-Glutaminyl-tRNA(Gln) + 5 Glycyl-tRNA(Gly) + L-Histidyl-tRNA(His) + 6 L-Isoleucyl-tRNA(Ile) + 5 L-Leucyl-tRNA(Leu) + 8 L-Lysine-tRNA (Lys) + 4 L-Methionyl-tRNA (Met) + 3 L-Phenylalanyl-tRNA(Phe) + 3 L-Prolyl-tRNA(Pro) + 4 L-Seryl-tRNA(Ser) + 2 L-Threonyl-tRNA(Thr) + 11 L-Valyl-tRNA(Val) + L-Aspartyl-tRNA(Asp) + 3 L-Glutamyl-tRNA(Glu) → 262 H+ + 262 Phosphate + 131 ADP + 131 GDP + 3 tRNA(Tyr) + tRNA(Ala) + 2 tRNA(Arg) + tRNA(Cys) + 2 tRNA(Gln) + 5 tRNA(Gly) + tRNA(His) + 6 tRNA(Ile) + 5 tRNA(Leu) + 8 tRNA(Lys) + 4 tRNA(Met) + 3 tRNA(Phe) + 3 tRNA(Pro) + 4 tRNA(Ser) + 2 tRNA(Thr) + 11 tRNA(Val) + tRNA(Asp) + 3 tRNA (Glu) + PAS_chr1-1_0023_peptide in the cytoplasm. r_PAS_chr1-1_0023_peptide_translation, no gene assigned.
- 2822 H2O + 1411 ATP + 1411 GTP + 20 L-Tyrosyl-tRNA(Tyr) + 32 L-Alanyl-tRNA(Ala) + 33 L-Arginyl-tRNA(Arg) + 52 L-Asparaginyl-tRNA(Asn) + 4 L-Cysteinyl-tRNA(Cys) + 44 L-Glutaminyl-tRNA(Gln) + 24 Glycyl-tRNA(Gly) + 19 L-Histidyl-tRNA(His) + 43 L-Isoleucyl-tRNA(Ile) + 70 L-Leucyl-tRNA(Leu) + 32 L-Lysine-tRNA (Lys) + 6 L-Methionyl-tRNA (Met) + 28 L-Phenylalanyl-tRNA(Phe) + 45 L-Prolyl-tRNA(Pro) + 82 L-Seryl-tRNA(Ser) + 31 L-Threonyl-tRNA(Thr) + 2 L-Tryptophanyl-tRNA(Trp) + 51 L-Valyl-tRNA(Val) + 34 L-Aspartyl-tRNA(Asp) + 53 L-Glutamyl-tRNA(Glu) → 2822 H+ + 2822 Phosphate + 1411 ADP + 1411 GDP + 20 tRNA(Tyr) + 32 tRNA(Ala) + 33 tRNA(Arg) + 52 tRNA(Asn) + 4 tRNA(Cys) + 44 tRNA(Gln) + 24 tRNA(Gly) + 19 tRNA(His) + 43 tRNA(Ile) + 70 tRNA(Leu) + 32 tRNA(Lys) + 6 tRNA(Met) + 28 tRNA(Phe) + 45 tRNA(Pro) + 82 tRNA(Ser) + 31 tRNA(Thr) + 2 tRNA(Trp) + 51 tRNA(Val) + 34 tRNA(Asp) + 53 tRNA (Glu) + PAS_chr1-1_0035_peptide in the cytoplasm. r_PAS_chr1-1_0035_peptide_translation, no gene assigned.
- 2130 H2O + 1065 ATP + 1065 GTP + 12 L-Tyrosyl-tRNA(Tyr) + 47 L-Alanyl-tRNA(Ala) + 21 L-Arginyl-tRNA(Arg) + 22 L-Asparaginyl-tRNA(Asn) + 2 L-Cysteinyl-tRNA(Cys) + 18 L-Glutaminyl-tRNA(Gln) + 36 Glycyl-tRNA(Gly) + 8 L-Histidyl-tRNA(His) + 40 L-Isoleucyl-tRNA(Ile) + 44 L-Leucyl-tRNA(Leu) + 35 L-Lysine-tRNA (Lys) + 3 L-Methionyl-tRNA (Met) + 23 L-Phenylalanyl-tRNA(Phe) + 19 L-Prolyl-tRNA(Pro) + 38 L-Seryl-tRNA(Ser) + 35 L-Threonyl-tRNA(Thr) + 46 L-Valyl-tRNA(Val) + 33 L-Aspartyl-tRNA(Asp) + 50 L-Glutamyl-tRNA(Glu) → 2130 H+ + 2130 Phosphate + 1065 ADP + 1065 GDP + 12 tRNA(Tyr) + 47 tRNA(Ala) + 21 tRNA(Arg) + 22 tRNA(Asn) + 2 tRNA(Cys) + 18 tRNA(Gln) + 36 tRNA(Gly) + 8 tRNA(His) + 40 tRNA(Ile) + 44 tRNA(Leu) + 35 tRNA(Lys) + 3 tRNA(Met) + 23 tRNA(Phe) + 19 tRNA(Pro) + 38 tRNA(Ser) + 35 tRNA(Thr) + 46 tRNA(Val) + 33 tRNA(Asp) + 50 tRNA (Glu) + PAS_chr1-1_0036_peptide in the cytoplasm. r_PAS_chr1-1_0036_peptide_translation, no gene assigned.
- 2982 H2O + 1491 ATP + 1491 GTP + 26 L-Tyrosyl-tRNA(Tyr) + 52 L-Alanyl-tRNA(Ala) + 33 L-Arginyl-tRNA(Arg) + 24 L-Asparaginyl-tRNA(Asn) + 15 L-Cysteinyl-tRNA(Cys) + 47 L-Glutaminyl-tRNA(Gln) + 39 Glycyl-tRNA(Gly) + 15 L-Histidyl-tRNA(His) + 47 L-Isoleucyl-tRNA(Ile) + 80 L-Leucyl-tRNA(Leu) + 41 L-Lysine-tRNA (Lys) + 16 L-Methionyl-tRNA (Met) + 43 L-Phenylalanyl-tRNA(Phe) + 30 L-Prolyl-tRNA(Pro) + 61 L-Seryl-tRNA(Ser) + 45 L-Threonyl-tRNA(Thr) + 5 L-Tryptophanyl-tRNA(Trp) + 44 L-Valyl-tRNA(Val) + 40 L-Aspartyl-tRNA(Asp) + 42 L-Glutamyl-tRNA(Glu) → 2982 H+ + 2982 Phosphate + 1491 ADP + 1491 GDP + 26 tRNA(Tyr) + 52 tRNA(Ala) + 33 tRNA(Arg) + 24 tRNA(Asn) + 15 tRNA(Cys) + 47 tRNA(Gln) + 39 tRNA(Gly) + 15 tRNA(His) + 47 tRNA(Ile) + 80 tRNA(Leu) + 41 tRNA(Lys) + 16 tRNA(Met) + 43 tRNA(Phe) + 30 tRNA(Pro) + 61 tRNA(Ser) + 45 tRNA(Thr) + 5 tRNA(Trp) + 44 tRNA(Val) + 40 tRNA(Asp) + 42 tRNA (Glu) + PAS_chr1-1_0048_peptide in the cytoplasm. r_PAS_chr1-1_0048_peptide_translation, no gene assigned.
- 2122 H2O + 1061 ATP + 1061 GTP + 15 L-Tyrosyl-tRNA(Tyr) + 21 L-Alanyl-tRNA(Ala) + 19 L-Arginyl-tRNA(Arg) + 19 L-Asparaginyl-tRNA(Asn) + 4 L-Cysteinyl-tRNA(Cys) + 29 L-Glutaminyl-tRNA(Gln) + 19 Glycyl-tRNA(Gly) + 14 L-Histidyl-tRNA(His) + 41 L-Isoleucyl-tRNA(Ile) + 55 L-Leucyl-tRNA(Leu) + 37 L-Lysine-tRNA (Lys) + 6 L-Methionyl-tRNA (Met) + 34 L-Phenylalanyl-tRNA(Phe) + 30 L-Prolyl-tRNA(Pro) + 45 L-Seryl-tRNA(Ser) + 26 L-Threonyl-tRNA(Thr) + 6 L-Tryptophanyl-tRNA(Trp) + 26 L-Valyl-tRNA(Val) + 35 L-Aspartyl-tRNA(Asp) + 49 L-Glutamyl-tRNA(Glu) → 2122 H+ + 2122 Phosphate + 1061 ADP + 1061 GDP + 15 tRNA(Tyr) + 21 tRNA(Ala) + 19 tRNA(Arg) + 19 tRNA(Asn) + 4 tRNA(Cys) + 29 tRNA(Gln) + 19 tRNA(Gly) + 14 tRNA(His) + 41 tRNA(Ile) + 55 tRNA(Leu) + 37 tRNA(Lys) + 6 tRNA(Met) + 34 tRNA(Phe) + 30 tRNA(Pro) + 45 tRNA(Ser) + 26 tRNA(Thr) + 6 tRNA(Trp) + 26 tRNA(Val) + 35 tRNA(Asp) + 49 tRNA (Glu) + PAS_chr1-1_0084_peptide in the cytoplasm. r_PAS_chr1-1_0084_peptide_translation, no gene assigned.
- 3874 H2O + 1937 ATP + 1937 GTP + 43 L-Tyrosyl-tRNA(Tyr) + 65 L-Alanyl-tRNA(Ala) + 40 L-Arginyl-tRNA(Arg) + 32 L-Asparaginyl-tRNA(Asn) + 8 L-Cysteinyl-tRNA(Cys) + 23 L-Glutaminyl-tRNA(Gln) + 80 Glycyl-tRNA(Gly) + 26 L-Histidyl-tRNA(His) + 66 L-Isoleucyl-tRNA(Ile) + 118 L-Leucyl-tRNA(Leu) + 35 L-Lysine-tRNA (Lys) + 17 L-Methionyl-tRNA (Met) + 57 L-Phenylalanyl-tRNA(Phe) + 44 L-Prolyl-tRNA(Pro) + 75 L-Seryl-tRNA(Ser) + 57 L-Threonyl-tRNA(Thr) + 21 L-Tryptophanyl-tRNA(Trp) + 81 L-Valyl-tRNA(Val) + 42 L-Aspartyl-tRNA(Asp) + 38 L-Glutamyl-tRNA(Glu) → 3874 H+ + 3874 Phosphate + 1937 ADP + 1937 GDP + 43 tRNA(Tyr) + 65 tRNA(Ala) + 40 tRNA(Arg) + 32 tRNA(Asn) + 8 tRNA(Cys) + 23 tRNA(Gln) + 80 tRNA(Gly) + 26 tRNA(His) + 66 tRNA(Ile) + 118 tRNA(Leu) + 35 tRNA(Lys) + 17 tRNA(Met) + 57 tRNA(Phe) + 44 tRNA(Pro) + 75 tRNA(Ser) + 57 tRNA(Thr) + 21 tRNA(Trp) + 81 tRNA(Val) + 42 tRNA(Asp) + 38 tRNA (Glu) + PAS_chr1-1_0123_peptide in the cytoplasm. r_PAS_chr1-1_0123_peptide_translation, no gene assigned.
- 2278 H2O + 1139 ATP + 1139 GTP + 19 L-Tyrosyl-tRNA(Tyr) + 14 L-Alanyl-tRNA(Ala) + 16 L-Arginyl-tRNA(Arg) + 53 L-Asparaginyl-tRNA(Asn) + 5 L-Cysteinyl-tRNA(Cys) + 27 L-Glutaminyl-tRNA(Gln) + 16 Glycyl-tRNA(Gly) + 12 L-Histidyl-tRNA(His) + 40 L-Isoleucyl-tRNA(Ile) + 80 L-Leucyl-tRNA(Leu) + 41 L-Lysine-tRNA (Lys) + 13 L-Methionyl-tRNA (Met) + 26 L-Phenylalanyl-tRNA(Phe) + 22 L-Prolyl-tRNA(Pro) + 46 L-Seryl-tRNA(Ser) + 29 L-Threonyl-tRNA(Thr) + 3 L-Tryptophanyl-tRNA(Trp) + 36 L-Valyl-tRNA(Val) + 35 L-Aspartyl-tRNA(Asp) + 36 L-Glutamyl-tRNA(Glu) → 2278 H+ + 2278 Phosphate + 1139 ADP + 1139 GDP + 19 tRNA(Tyr) + 14 tRNA(Ala) + 16 tRNA(Arg) + 53 tRNA(Asn) + 5 tRNA(Cys) + 27 tRNA(Gln) + 16 tRNA(Gly) + 12 tRNA(His) + 40 tRNA(Ile) + 80 tRNA(Leu) + 41 tRNA(Lys) + 13 tRNA(Met) + 26 tRNA(Phe) + 22 tRNA(Pro) + 46 tRNA(Ser) + 29 tRNA(Thr) + 3 tRNA(Trp) + 36 tRNA(Val) + 35 tRNA(Asp) + 36 tRNA (Glu) + PAS_chr1-1_0150_peptide in the cytoplasm. r_PAS_chr1-1_0150_peptide_translation, no gene assigned.
- 766 H2O + 383 ATP + 383 GTP + 5 L-Tyrosyl-tRNA(Tyr) + 9 L-Alanyl-tRNA(Ala) + 10 L-Arginyl-tRNA(Arg) + 7 L-Asparaginyl-tRNA(Asn) + L-Cysteinyl-tRNA(Cys) + 7 L-Glutaminyl-tRNA(Gln) + 14 Glycyl-tRNA(Gly) + 5 L-Histidyl-tRNA(His) + 8 L-Isoleucyl-tRNA(Ile) + 29 L-Leucyl-tRNA(Leu) + 11 L-Lysine-tRNA (Lys) + 4 L-Methionyl-tRNA (Met) + 7 L-Phenylalanyl-tRNA(Phe) + 6 L-Prolyl-tRNA(Pro) + 9 L-Seryl-tRNA(Ser) + 12 L-Threonyl-tRNA(Thr) + 6 L-Tryptophanyl-tRNA(Trp) + 15 L-Valyl-tRNA(Val) + 11 L-Aspartyl-tRNA(Asp) + 15 L-Glutamyl-tRNA(Glu) → 766 H+ + 766 Phosphate + 383 ADP + 383 GDP + 5 tRNA(Tyr) + 9 tRNA(Ala) + 10 tRNA(Arg) + 7 tRNA(Asn) + tRNA(Cys) + 7 tRNA(Gln) + 14 tRNA(Gly) + 5 tRNA(His) + 8 tRNA(Ile) + 29 tRNA(Leu) + 11 tRNA(Lys) + 4 tRNA(Met) + 7 tRNA(Phe) + 6 tRNA(Pro) + 9 tRNA(Ser) + 12 tRNA(Thr) + 6 tRNA(Trp) + 15 tRNA(Val) + 11 tRNA(Asp) + 15 tRNA (Glu) + PAS_chr1-1_0180_peptide in the cytoplasm. r_PAS_chr1-1_0180_peptide_translation, no gene assigned.
- 3618 H2O + 1809 ATP + 1809 GTP + 35 L-Tyrosyl-tRNA(Tyr) + 74 L-Alanyl-tRNA(Ala) + 24 L-Arginyl-tRNA(Arg) + 46 L-Asparaginyl-tRNA(Asn) + 5 L-Cysteinyl-tRNA(Cys) + 21 L-Glutaminyl-tRNA(Gln) + 43 Glycyl-tRNA(Gly) + 18 L-Histidyl-tRNA(His) + 44 L-Isoleucyl-tRNA(Ile) + 85 L-Leucyl-tRNA(Leu) + 61 L-Lysine-tRNA (Lys) + 4 L-Methionyl-tRNA (Met) + 39 L-Phenylalanyl-tRNA(Phe) + 35 L-Prolyl-tRNA(Pro) + 80 L-Seryl-tRNA(Ser) + 47 L-Threonyl-tRNA(Thr) + 19 L-Tryptophanyl-tRNA(Trp) + 86 L-Valyl-tRNA(Val) + 70 L-Aspartyl-tRNA(Asp) + 68 L-Glutamyl-tRNA(Glu) → 3618 H+ + 3618 Phosphate + 1809 ADP + 1809 GDP + 35 tRNA(Tyr) + 74 tRNA(Ala) + 24 tRNA(Arg) + 46 tRNA(Asn) + 5 tRNA(Cys) + 21 tRNA(Gln) + 43 tRNA(Gly) + 18 tRNA(His) + 44 tRNA(Ile) + 85 tRNA(Leu) + 61 tRNA(Lys) + 4 tRNA(Met) + 39 tRNA(Phe) + 35 tRNA(Pro) + 80 tRNA(Ser) + 47 tRNA(Thr) + 19 tRNA(Trp) + 86 tRNA(Val) + 70 tRNA(Asp) + 68 tRNA (Glu) + PAS_chr1-1_0181_peptide in the cytoplasm. r_PAS_chr1-1_0181_peptide_translation, no gene assigned.
- 1494 H2O + 747 ATP + 747 GTP + 5 L-Tyrosyl-tRNA(Tyr) + 18 L-Alanyl-tRNA(Ala) + 13 L-Arginyl-tRNA(Arg) + 16 L-Asparaginyl-tRNA(Asn) + 6 L-Cysteinyl-tRNA(Cys) + 14 L-Glutaminyl-tRNA(Gln) + 21 Glycyl-tRNA(Gly) + 9 L-Histidyl-tRNA(His) + 28 L-Isoleucyl-tRNA(Ile) + 46 L-Leucyl-tRNA(Leu) + 26 L-Lysine-tRNA (Lys) + 6 L-Methionyl-tRNA (Met) + 17 L-Phenylalanyl-tRNA(Phe) + 14 L-Prolyl-tRNA(Pro) + 33 L-Seryl-tRNA(Ser) + 17 L-Threonyl-tRNA(Thr) + 2 L-Tryptophanyl-tRNA(Trp) + 23 L-Valyl-tRNA(Val) + 23 L-Aspartyl-tRNA(Asp) + 36 L-Glutamyl-tRNA(Glu) → 1494 H+ + 1494 Phosphate + 747 ADP + 747 GDP + 5 tRNA(Tyr) + 18 tRNA(Ala) + 13 tRNA(Arg) + 16 tRNA(Asn) + 6 tRNA(Cys) + 14 tRNA(Gln) + 21 tRNA(Gly) + 9 tRNA(His) + 28 tRNA(Ile) + 46 tRNA(Leu) + 26 tRNA(Lys) + 6 tRNA(Met) + 17 tRNA(Phe) + 14 tRNA(Pro) + 33 tRNA(Ser) + 17 tRNA(Thr) + 2 tRNA(Trp) + 23 tRNA(Val) + 23 tRNA(Asp) + 36 tRNA (Glu) + PAS_chr1-1_0237_peptide in the cytoplasm. r_PAS_chr1-1_0237_peptide_translation, no gene assigned.
- 4830 H2O + 2415 ATP + 2415 GTP + 41 L-Tyrosyl-tRNA(Tyr) + 86 L-Alanyl-tRNA(Ala) + 57 L-Arginyl-tRNA(Arg) + 53 L-Asparaginyl-tRNA(Asn) + 13 L-Cysteinyl-tRNA(Cys) + 61 L-Glutaminyl-tRNA(Gln) + 61 Glycyl-tRNA(Gly) + 27 L-Histidyl-tRNA(His) + 79 L-Isoleucyl-tRNA(Ile) + 121 L-Leucyl-tRNA(Leu) + 82 L-Lysine-tRNA (Lys) + 14 L-Methionyl-tRNA (Met) + 55 L-Phenylalanyl-tRNA(Phe) + 42 L-Prolyl-tRNA(Pro) + 81 L-Seryl-tRNA(Ser) + 72 L-Threonyl-tRNA(Thr) + 19 L-Tryptophanyl-tRNA(Trp) + 85 L-Valyl-tRNA(Val) + 78 L-Aspartyl-tRNA(Asp) + 80 L-Glutamyl-tRNA(Glu) → 4830 H+ + 4830 Phosphate + 2415 ADP + 2415 GDP + 41 tRNA(Tyr) + 86 tRNA(Ala) + 57 tRNA(Arg) + 53 tRNA(Asn) + 13 tRNA(Cys) + 61 tRNA(Gln) + 61 tRNA(Gly) + 27 tRNA(His) + 79 tRNA(Ile) + 121 tRNA(Leu) + 82 tRNA(Lys) + 14 tRNA(Met) + 55 tRNA(Phe) + 42 tRNA(Pro) + 81 tRNA(Ser) + 72 tRNA(Thr) + 19 tRNA(Trp) + 85 tRNA(Val) + 78 tRNA(Asp) + 80 tRNA (Glu) + PAS_chr1-1_0294_peptide in the cytoplasm. r_PAS_chr1-1_0294_peptide_translation, no gene assigned.
- 1410 H2O + 705 ATP + 705 GTP + 10 L-Tyrosyl-tRNA(Tyr) + 15 L-Alanyl-tRNA(Ala) + 10 L-Arginyl-tRNA(Arg) + 18 L-Asparaginyl-tRNA(Asn) + 4 L-Cysteinyl-tRNA(Cys) + 18 L-Glutaminyl-tRNA(Gln) + 26 Glycyl-tRNA(Gly) + 4 L-Histidyl-tRNA(His) + 16 L-Isoleucyl-tRNA(Ile) + 33 L-Leucyl-tRNA(Leu) + 31 L-Lysine-tRNA (Lys) + 9 L-Methionyl-tRNA (Met) + 18 L-Phenylalanyl-tRNA(Phe) + 23 L-Prolyl-tRNA(Pro) + 33 L-Seryl-tRNA(Ser) + 23 L-Threonyl-tRNA(Thr) + L-Tryptophanyl-tRNA(Trp) + 20 L-Valyl-tRNA(Val) + 18 L-Aspartyl-tRNA(Asp) + 22 L-Glutamyl-tRNA(Glu) → 1410 H+ + 1410 Phosphate + 705 ADP + 705 GDP + 10 tRNA(Tyr) + 15 tRNA(Ala) + 10 tRNA(Arg) + 18 tRNA(Asn) + 4 tRNA(Cys) + 18 tRNA(Gln) + 26 tRNA(Gly) + 4 tRNA(His) + 16 tRNA(Ile) + 33 tRNA(Leu) + 31 tRNA(Lys) + 9 tRNA(Met) + 18 tRNA(Phe) + 23 tRNA(Pro) + 33 tRNA(Ser) + 23 tRNA(Thr) + tRNA(Trp) + 20 tRNA(Val) + 18 tRNA(Asp) + 22 tRNA (Glu) + PAS_chr1-1_0367_peptide in the cytoplasm. r_PAS_chr1-1_0367_peptide_translation, no gene assigned.
- 994 H2O + 497 ATP + 497 GTP + 10 L-Tyrosyl-tRNA(Tyr) + 16 L-Alanyl-tRNA(Ala) + 8 L-Arginyl-tRNA(Arg) + 13 L-Asparaginyl-tRNA(Asn) + 4 L-Cysteinyl-tRNA(Cys) + 12 L-Glutaminyl-tRNA(Gln) + 11 Glycyl-tRNA(Gly) + 7 L-Histidyl-tRNA(His) + 18 L-Isoleucyl-tRNA(Ile) + 19 L-Leucyl-tRNA(Leu) + 17 L-Lysine-tRNA (Lys) + 5 L-Methionyl-tRNA (Met) + 13 L-Phenylalanyl-tRNA(Phe) + 17 L-Prolyl-tRNA(Pro) + 20 L-Seryl-tRNA(Ser) + 16 L-Threonyl-tRNA(Thr) + 4 L-Tryptophanyl-tRNA(Trp) + 10 L-Valyl-tRNA(Val) + 16 L-Aspartyl-tRNA(Asp) + 12 L-Glutamyl-tRNA(Glu) → 994 H+ + 994 Phosphate + 497 ADP + 497 GDP + 10 tRNA(Tyr) + 16 tRNA(Ala) + 8 tRNA(Arg) + 13 tRNA(Asn) + 4 tRNA(Cys) + 12 tRNA(Gln) + 11 tRNA(Gly) + 7 tRNA(His) + 18 tRNA(Ile) + 19 tRNA(Leu) + 17 tRNA(Lys) + 5 tRNA(Met) + 13 tRNA(Phe) + 17 tRNA(Pro) + 20 tRNA(Ser) + 16 tRNA(Thr) + 4 tRNA(Trp) + 10 tRNA(Val) + 16 tRNA(Asp) + 12 tRNA (Glu) + PAS_chr1-1_0437_peptide in the cytoplasm. r_PAS_chr1-1_0437_peptide_translation, no gene assigned.
- 478 H2O + 239 ATP + 239 GTP + 5 L-Tyrosyl-tRNA(Tyr) + 5 L-Alanyl-tRNA(Ala) + 2 L-Arginyl-tRNA(Arg) + 6 L-Asparaginyl-tRNA(Asn) + 2 L-Cysteinyl-tRNA(Cys) + 4 L-Glutaminyl-tRNA(Gln) + 5 Glycyl-tRNA(Gly) + 4 L-Histidyl-tRNA(His) + 10 L-Isoleucyl-tRNA(Ile) + 11 L-Leucyl-tRNA(Leu) + 9 L-Lysine-tRNA (Lys) + 3 L-Methionyl-tRNA (Met) + 12 L-Phenylalanyl-tRNA(Phe) + 7 L-Prolyl-tRNA(Pro) + 12 L-Seryl-tRNA(Ser) + 8 L-Threonyl-tRNA(Thr) + 2 L-Tryptophanyl-tRNA(Trp) + 6 L-Valyl-tRNA(Val) + 3 L-Aspartyl-tRNA(Asp) + 3 L-Glutamyl-tRNA(Glu) → 478 H+ + 478 Phosphate + 239 ADP + 239 GDP + 5 tRNA(Tyr) + 5 tRNA(Ala) + 2 tRNA(Arg) + 6 tRNA(Asn) + 2 tRNA(Cys) + 4 tRNA(Gln) + 5 tRNA(Gly) + 4 tRNA(His) + 10 tRNA(Ile) + 11 tRNA(Leu) + 9 tRNA(Lys) + 3 tRNA(Met) + 12 tRNA(Phe) + 7 tRNA(Pro) + 12 tRNA(Ser) + 8 tRNA(Thr) + 2 tRNA(Trp) + 6 tRNA(Val) + 3 tRNA(Asp) + 3 tRNA (Glu) + PAS_chr1-1_0491_peptide in the cytoplasm. r_PAS_chr1-1_0491_peptide_translation, no gene assigned.
- 1442 H2O + 721 ATP + 721 GTP + 13 L-Tyrosyl-tRNA(Tyr) + 23 L-Alanyl-tRNA(Ala) + 26 L-Arginyl-tRNA(Arg) + 18 L-Asparaginyl-tRNA(Asn) + 16 L-Cysteinyl-tRNA(Cys) + 11 L-Glutaminyl-tRNA(Gln) + 15 Glycyl-tRNA(Gly) + 9 L-Histidyl-tRNA(His) + 11 L-Isoleucyl-tRNA(Ile) + 36 L-Leucyl-tRNA(Leu) + 28 L-Lysine-tRNA (Lys) + 8 L-Methionyl-tRNA (Met) + 16 L-Phenylalanyl-tRNA(Phe) + 12 L-Prolyl-tRNA(Pro) + 30 L-Seryl-tRNA(Ser) + 12 L-Threonyl-tRNA(Thr) + 7 L-Tryptophanyl-tRNA(Trp) + 19 L-Valyl-tRNA(Val) + 23 L-Aspartyl-tRNA(Asp) + 27 L-Glutamyl-tRNA(Glu) → 1442 H+ + 1442 Phosphate + 721 ADP + 721 GDP + 13 tRNA(Tyr) + 23 tRNA(Ala) + 26 tRNA(Arg) + 18 tRNA(Asn) + 16 tRNA(Cys) + 11 tRNA(Gln) + 15 tRNA(Gly) + 9 tRNA(His) + 11 tRNA(Ile) + 36 tRNA(Leu) + 28 tRNA(Lys) + 8 tRNA(Met) + 16 tRNA(Phe) + 12 tRNA(Pro) + 30 tRNA(Ser) + 12 tRNA(Thr) + 7 tRNA(Trp) + 19 tRNA(Val) + 23 tRNA(Asp) + 27 tRNA (Glu) + PAS_chr1-3_0053_peptide in the cytoplasm. r_PAS_chr1-3_0053_peptide_translation, no gene assigned.
- 1162 H2O + 581 ATP + 581 GTP + 6 L-Tyrosyl-tRNA(Tyr) + 24 L-Alanyl-tRNA(Ala) + 10 L-Arginyl-tRNA(Arg) + 12 L-Asparaginyl-tRNA(Asn) + 5 L-Cysteinyl-tRNA(Cys) + 9 L-Glutaminyl-tRNA(Gln) + 23 Glycyl-tRNA(Gly) + 9 L-Histidyl-tRNA(His) + 20 L-Isoleucyl-tRNA(Ile) + 18 L-Leucyl-tRNA(Leu) + 20 L-Lysine-tRNA (Lys) + 2 L-Methionyl-tRNA (Met) + 7 L-Phenylalanyl-tRNA(Phe) + 10 L-Prolyl-tRNA(Pro) + 26 L-Seryl-tRNA(Ser) + 11 L-Threonyl-tRNA(Thr) + 15 L-Tryptophanyl-tRNA(Trp) + 25 L-Valyl-tRNA(Val) + 21 L-Aspartyl-tRNA(Asp) + 17 L-Glutamyl-tRNA(Glu) → 1162 H+ + 1162 Phosphate + 581 ADP + 581 GDP + 6 tRNA(Tyr) + 24 tRNA(Ala) + 10 tRNA(Arg) + 12 tRNA(Asn) + 5 tRNA(Cys) + 9 tRNA(Gln) + 23 tRNA(Gly) + 9 tRNA(His) + 20 tRNA(Ile) + 18 tRNA(Leu) + 20 tRNA(Lys) + 2 tRNA(Met) + 7 tRNA(Phe) + 10 tRNA(Pro) + 26 tRNA(Ser) + 11 tRNA(Thr) + 15 tRNA(Trp) + 25 tRNA(Val) + 21 tRNA(Asp) + 17 tRNA (Glu) + PAS_chr1-3_0057_peptide in the cytoplasm. r_PAS_chr1-3_0057_peptide_translation, no gene assigned.
- 766 H2O + 383 ATP + 383 GTP + 7 L-Tyrosyl-tRNA(Tyr) + 8 L-Alanyl-tRNA(Ala) + 6 L-Arginyl-tRNA(Arg) + 15 L-Asparaginyl-tRNA(Asn) + 2 L-Cysteinyl-tRNA(Cys) + 5 L-Glutaminyl-tRNA(Gln) + 11 Glycyl-tRNA(Gly) + 13 L-Isoleucyl-tRNA(Ile) + 21 L-Leucyl-tRNA(Leu) + 18 L-Lysine-tRNA (Lys) + 5 L-Methionyl-tRNA (Met) + 10 L-Phenylalanyl-tRNA(Phe) + 6 L-Prolyl-tRNA(Pro) + 9 L-Seryl-tRNA(Ser) + 9 L-Threonyl-tRNA(Thr) + L-Tryptophanyl-tRNA(Trp) + 15 L-Valyl-tRNA(Val) + 14 L-Aspartyl-tRNA(Asp) + 16 L-Glutamyl-tRNA(Glu) → 766 H+ + 766 Phosphate + 383 ADP + 383 GDP + 7 tRNA(Tyr) + 8 tRNA(Ala) + 6 tRNA(Arg) + 15 tRNA(Asn) + 2 tRNA(Cys) + 5 tRNA(Gln) + 11 tRNA(Gly) + 13 tRNA(Ile) + 21 tRNA(Leu) + 18 tRNA(Lys) + 5 tRNA(Met) + 10 tRNA(Phe) + 6 tRNA(Pro) + 9 tRNA(Ser) + 9 tRNA(Thr) + tRNA(Trp) + 15 tRNA(Val) + 14 tRNA(Asp) + 16 tRNA (Glu) + PAS_chr1-3_0080_peptide in the cytoplasm. r_PAS_chr1-3_0080_peptide_translation, no gene assigned.
- 962 H2O + 481 ATP + 481 GTP + 8 L-Tyrosyl-tRNA(Tyr) + 13 L-Alanyl-tRNA(Ala) + 14 L-Arginyl-tRNA(Arg) + 20 L-Asparaginyl-tRNA(Asn) + 3 L-Cysteinyl-tRNA(Cys) + 9 L-Glutaminyl-tRNA(Gln) + 13 Glycyl-tRNA(Gly) + 5 L-Histidyl-tRNA(His) + 18 L-Isoleucyl-tRNA(Ile) + 21 L-Leucyl-tRNA(Leu) + 10 L-Lysine-tRNA (Lys) + 6 L-Methionyl-tRNA (Met) + 14 L-Phenylalanyl-tRNA(Phe) + 8 L-Prolyl-tRNA(Pro) + 20 L-Seryl-tRNA(Ser) + 14 L-Threonyl-tRNA(Thr) + 2 L-Tryptophanyl-tRNA(Trp) + 13 L-Valyl-tRNA(Val) + 12 L-Aspartyl-tRNA(Asp) + 17 L-Glutamyl-tRNA(Glu) → 962 H+ + 962 Phosphate + 481 ADP + 481 GDP + 8 tRNA(Tyr) + 13 tRNA(Ala) + 14 tRNA(Arg) + 20 tRNA(Asn) + 3 tRNA(Cys) + 9 tRNA(Gln) + 13 tRNA(Gly) + 5 tRNA(His) + 18 tRNA(Ile) + 21 tRNA(Leu) + 10 tRNA(Lys) + 6 tRNA(Met) + 14 tRNA(Phe) + 8 tRNA(Pro) + 20 tRNA(Ser) + 14 tRNA(Thr) + 2 tRNA(Trp) + 13 tRNA(Val) + 12 tRNA(Asp) + 17 tRNA (Glu) + PAS_chr1-3_0091_peptide in the cytoplasm. r_PAS_chr1-3_0091_peptide_translation, no gene assigned.
- 614 H2O + 307 ATP + 307 GTP + 9 L-Tyrosyl-tRNA(Tyr) + 7 L-Alanyl-tRNA(Ala) + 8 L-Arginyl-tRNA(Arg) + 5 L-Asparaginyl-tRNA(Asn) + 2 L-Cysteinyl-tRNA(Cys) + 9 L-Glutaminyl-tRNA(Gln) + 5 Glycyl-tRNA(Gly) + 3 L-Histidyl-tRNA(His) + 13 L-Isoleucyl-tRNA(Ile) + 21 L-Leucyl-tRNA(Leu) + 15 L-Lysine-tRNA (Lys) + 5 L-Methionyl-tRNA (Met) + 5 L-Phenylalanyl-tRNA(Phe) + 6 L-Seryl-tRNA(Ser) + 5 L-Threonyl-tRNA(Thr) + L-Tryptophanyl-tRNA(Trp) + 10 L-Valyl-tRNA(Val) + 11 L-Aspartyl-tRNA(Asp) + 13 L-Glutamyl-tRNA(Glu) → 614 H+ + 614 Phosphate + 307 ADP + 307 GDP + 9 tRNA(Tyr) + 7 tRNA(Ala) + 8 tRNA(Arg) + 5 tRNA(Asn) + 2 tRNA(Cys) + 9 tRNA(Gln) + 5 tRNA(Gly) + 3 tRNA(His) + 13 tRNA(Ile) + 21 tRNA(Leu) + 15 tRNA(Lys) + 5 tRNA(Met) + 5 tRNA(Phe) + 6 tRNA(Ser) + 5 tRNA(Thr) + tRNA(Trp) + 10 tRNA(Val) + 11 tRNA(Asp) + 13 tRNA (Glu) + PAS_chr1-3_0140_peptide in the cytoplasm. r_PAS_chr1-3_0140_peptide_translation, no gene assigned.
- 534 H2O + 267 ATP + 267 GTP + 3 L-Tyrosyl-tRNA(Tyr) + 4 L-Alanyl-tRNA(Ala) + 8 L-Arginyl-tRNA(Arg) + 8 L-Asparaginyl-tRNA(Asn) + 5 L-Glutaminyl-tRNA(Gln) + 3 Glycyl-tRNA(Gly) + 2 L-Histidyl-tRNA(His) + 3 L-Isoleucyl-tRNA(Ile) + 18 L-Leucyl-tRNA(Leu) + 11 L-Lysine-tRNA (Lys) + 9 L-Methionyl-tRNA (Met) + 8 L-Phenylalanyl-tRNA(Phe) + 2 L-Prolyl-tRNA(Pro) + 19 L-Seryl-tRNA(Ser) + 7 L-Threonyl-tRNA(Thr) + 5 L-Tryptophanyl-tRNA(Trp) + 4 L-Valyl-tRNA(Val) + 8 L-Aspartyl-tRNA(Asp) + 6 L-Glutamyl-tRNA(Glu) → 534 H+ + 534 Phosphate + 267 ADP + 267 GDP + 3 tRNA(Tyr) + 4 tRNA(Ala) + 8 tRNA(Arg) + 8 tRNA(Asn) + 5 tRNA(Gln) + 3 tRNA(Gly) + 2 tRNA(His) + 3 tRNA(Ile) + 18 tRNA(Leu) + 11 tRNA(Lys) + 9 tRNA(Met) + 8 tRNA(Phe) + 2 tRNA(Pro) + 19 tRNA(Ser) + 7 tRNA(Thr) + 5 tRNA(Trp) + 4 tRNA(Val) + 8 tRNA(Asp) + 6 tRNA (Glu) + PAS_chr1-3_0161_peptide in the cytoplasm. r_PAS_chr1-3_0161_peptide_translation, no gene assigned.
- 1918 H2O + 959 ATP + 959 GTP + 17 L-Tyrosyl-tRNA(Tyr) + 31 L-Alanyl-tRNA(Ala) + 15 L-Arginyl-tRNA(Arg) + 10 L-Asparaginyl-tRNA(Asn) + 3 L-Cysteinyl-tRNA(Cys) + 22 L-Glutaminyl-tRNA(Gln) + 41 Glycyl-tRNA(Gly) + 3 L-Histidyl-tRNA(His) + 35 L-Isoleucyl-tRNA(Ile) + 60 L-Leucyl-tRNA(Leu) + 23 L-Lysine-tRNA (Lys) + 17 L-Methionyl-tRNA (Met) + 33 L-Phenylalanyl-tRNA(Phe) + 24 L-Prolyl-tRNA(Pro) + 36 L-Seryl-tRNA(Ser) + 32 L-Threonyl-tRNA(Thr) + 5 L-Tryptophanyl-tRNA(Trp) + 39 L-Valyl-tRNA(Val) + 15 L-Aspartyl-tRNA(Asp) + 18 L-Glutamyl-tRNA(Glu) → 1918 H+ + 1918 Phosphate + 959 ADP + 959 GDP + 17 tRNA(Tyr) + 31 tRNA(Ala) + 15 tRNA(Arg) + 10 tRNA(Asn) + 3 tRNA(Cys) + 22 tRNA(Gln) + 41 tRNA(Gly) + 3 tRNA(His) + 35 tRNA(Ile) + 60 tRNA(Leu) + 23 tRNA(Lys) + 17 tRNA(Met) + 33 tRNA(Phe) + 24 tRNA(Pro) + 36 tRNA(Ser) + 32 tRNA(Thr) + 5 tRNA(Trp) + 39 tRNA(Val) + 15 tRNA(Asp) + 18 tRNA (Glu) + PAS_chr1-3_0202_peptide in the cytoplasm. r_PAS_chr1-3_0202_peptide_translation, no gene assigned.
- 1086 H2O + 543 ATP + 543 GTP + 10 L-Tyrosyl-tRNA(Tyr) + 16 L-Alanyl-tRNA(Ala) + 9 L-Arginyl-tRNA(Arg) + 22 L-Asparaginyl-tRNA(Asn) + L-Cysteinyl-tRNA(Cys) + 28 L-Glutaminyl-tRNA(Gln) + 9 Glycyl-tRNA(Gly) + L-Histidyl-tRNA(His) + 24 L-Isoleucyl-tRNA(Ile) + 35 L-Leucyl-tRNA(Leu) + 17 L-Lysine-tRNA (Lys) + 7 L-Methionyl-tRNA (Met) + 13 L-Phenylalanyl-tRNA(Phe) + 3 L-Prolyl-tRNA(Pro) + 13 L-Seryl-tRNA(Ser) + 5 L-Threonyl-tRNA(Thr) + 2 L-Tryptophanyl-tRNA(Trp) + 12 L-Valyl-tRNA(Val) + 18 L-Aspartyl-tRNA(Asp) + 26 L-Glutamyl-tRNA(Glu) → 1086 H+ + 1086 Phosphate + 543 ADP + 543 GDP + 10 tRNA(Tyr) + 16 tRNA(Ala) + 9 tRNA(Arg) + 22 tRNA(Asn) + tRNA(Cys) + 28 tRNA(Gln) + 9 tRNA(Gly) + tRNA(His) + 24 tRNA(Ile) + 35 tRNA(Leu) + 17 tRNA(Lys) + 7 tRNA(Met) + 13 tRNA(Phe) + 3 tRNA(Pro) + 13 tRNA(Ser) + 5 tRNA(Thr) + 2 tRNA(Trp) + 12 tRNA(Val) + 18 tRNA(Asp) + 26 tRNA (Glu) + PAS_chr1-3_0209_peptide in the cytoplasm. r_PAS_chr1-3_0209_peptide_translation, no gene assigned.
- 762 H2O + 381 ATP + 381 GTP + 11 L-Tyrosyl-tRNA(Tyr) + 9 L-Alanyl-tRNA(Ala) + 10 L-Arginyl-tRNA(Arg) + 3 L-Asparaginyl-tRNA(Asn) + 3 L-Cysteinyl-tRNA(Cys) + 10 L-Glutaminyl-tRNA(Gln) + 6 Glycyl-tRNA(Gly) + 4 L-Histidyl-tRNA(His) + 13 L-Isoleucyl-tRNA(Ile) + 27 L-Leucyl-tRNA(Leu) + 11 L-Lysine-tRNA (Lys) + 6 L-Methionyl-tRNA (Met) + 16 L-Phenylalanyl-tRNA(Phe) + 10 L-Prolyl-tRNA(Pro) + 10 L-Seryl-tRNA(Ser) + 5 L-Threonyl-tRNA(Thr) + 5 L-Tryptophanyl-tRNA(Trp) + 12 L-Valyl-tRNA(Val) + 11 L-Aspartyl-tRNA(Asp) + 8 L-Glutamyl-tRNA(Glu) → 762 H+ + 762 Phosphate + 381 ADP + 381 GDP + 11 tRNA(Tyr) + 9 tRNA(Ala) + 10 tRNA(Arg) + 3 tRNA(Asn) + 3 tRNA(Cys) + 10 tRNA(Gln) + 6 tRNA(Gly) + 4 tRNA(His) + 13 tRNA(Ile) + 27 tRNA(Leu) + 11 tRNA(Lys) + 6 tRNA(Met) + 16 tRNA(Phe) + 10 tRNA(Pro) + 10 tRNA(Ser) + 5 tRNA(Thr) + 5 tRNA(Trp) + 12 tRNA(Val) + 11 tRNA(Asp) + 8 tRNA (Glu) + PAS_chr1-3_0236_peptide in the cytoplasm. r_PAS_chr1-3_0236_peptide_translation, no gene assigned.
- 2686 H2O + 1343 ATP + 1343 GTP + 20 L-Tyrosyl-tRNA(Tyr) + 38 L-Alanyl-tRNA(Ala) + 31 L-Arginyl-tRNA(Arg) + 34 L-Asparaginyl-tRNA(Asn) + 9 L-Cysteinyl-tRNA(Cys) + 27 L-Glutaminyl-tRNA(Gln) + 15 Glycyl-tRNA(Gly) + 8 L-Histidyl-tRNA(His) + 58 L-Isoleucyl-tRNA(Ile) + 84 L-Leucyl-tRNA(Leu) + 43 L-Lysine-tRNA (Lys) + 15 L-Methionyl-tRNA (Met) + 23 L-Phenylalanyl-tRNA(Phe) + 31 L-Prolyl-tRNA(Pro) + 56 L-Seryl-tRNA(Ser) + 35 L-Threonyl-tRNA(Thr) + 3 L-Tryptophanyl-tRNA(Trp) + 51 L-Valyl-tRNA(Val) + 40 L-Aspartyl-tRNA(Asp) + 50 L-Glutamyl-tRNA(Glu) → 2686 H+ + 2686 Phosphate + 1343 ADP + 1343 GDP + 20 tRNA(Tyr) + 38 tRNA(Ala) + 31 tRNA(Arg) + 34 tRNA(Asn) + 9 tRNA(Cys) + 27 tRNA(Gln) + 15 tRNA(Gly) + 8 tRNA(His) + 58 tRNA(Ile) + 84 tRNA(Leu) + 43 tRNA(Lys) + 15 tRNA(Met) + 23 tRNA(Phe) + 31 tRNA(Pro) + 56 tRNA(Ser) + 35 tRNA(Thr) + 3 tRNA(Trp) + 51 tRNA(Val) + 40 tRNA(Asp) + 50 tRNA (Glu) + PAS_chr1-4_0010_peptide in the cytoplasm. r_PAS_chr1-4_0010_peptide_translation, no gene assigned.
- 1246 H2O + 623 ATP + 623 GTP + 15 L-Tyrosyl-tRNA(Tyr) + 12 L-Alanyl-tRNA(Ala) + 16 L-Arginyl-tRNA(Arg) + 17 L-Asparaginyl-tRNA(Asn) + 5 L-Cysteinyl-tRNA(Cys) + 12 L-Glutaminyl-tRNA(Gln) + 14 Glycyl-tRNA(Gly) + 9 L-Histidyl-tRNA(His) + 26 L-Isoleucyl-tRNA(Ile) + 28 L-Leucyl-tRNA(Leu) + 16 L-Lysine-tRNA (Lys) + 9 L-Methionyl-tRNA (Met) + 17 L-Phenylalanyl-tRNA(Phe) + 19 L-Prolyl-tRNA(Pro) + 21 L-Seryl-tRNA(Ser) + 11 L-Threonyl-tRNA(Thr) + 3 L-Tryptophanyl-tRNA(Trp) + 20 L-Valyl-tRNA(Val) + 16 L-Aspartyl-tRNA(Asp) + 25 L-Glutamyl-tRNA(Glu) → 1246 H+ + 1246 Phosphate + 623 ADP + 623 GDP + 15 tRNA(Tyr) + 12 tRNA(Ala) + 16 tRNA(Arg) + 17 tRNA(Asn) + 5 tRNA(Cys) + 12 tRNA(Gln) + 14 tRNA(Gly) + 9 tRNA(His) + 26 tRNA(Ile) + 28 tRNA(Leu) + 16 tRNA(Lys) + 9 tRNA(Met) + 17 tRNA(Phe) + 19 tRNA(Pro) + 21 tRNA(Ser) + 11 tRNA(Thr) + 3 tRNA(Trp) + 20 tRNA(Val) + 16 tRNA(Asp) + 25 tRNA (Glu) + PAS_chr1-4_0034_peptide in the cytoplasm. r_PAS_chr1-4_0034_peptide_translation, no gene assigned.
- 2738 H2O + 1369 ATP + 1369 GTP + 33 L-Tyrosyl-tRNA(Tyr) + 40 L-Alanyl-tRNA(Ala) + 24 L-Arginyl-tRNA(Arg) + 36 L-Asparaginyl-tRNA(Asn) + 6 L-Cysteinyl-tRNA(Cys) + 21 L-Glutaminyl-tRNA(Gln) + 47 Glycyl-tRNA(Gly) + 13 L-Histidyl-tRNA(His) + 44 L-Isoleucyl-tRNA(Ile) + 65 L-Leucyl-tRNA(Leu) + 61 L-Lysine-tRNA (Lys) + 11 L-Methionyl-tRNA (Met) + 35 L-Phenylalanyl-tRNA(Phe) + 37 L-Prolyl-tRNA(Pro) + 41 L-Seryl-tRNA(Ser) + 32 L-Threonyl-tRNA(Thr) + 4 L-Tryptophanyl-tRNA(Trp) + 31 L-Valyl-tRNA(Val) + 43 L-Aspartyl-tRNA(Asp) + 60 L-Glutamyl-tRNA(Glu) → 2738 H+ + 2738 Phosphate + 1369 ADP + 1369 GDP + 33 tRNA(Tyr) + 40 tRNA(Ala) + 24 tRNA(Arg) + 36 tRNA(Asn) + 6 tRNA(Cys) + 21 tRNA(Gln) + 47 tRNA(Gly) + 13 tRNA(His) + 44 tRNA(Ile) + 65 tRNA(Leu) + 61 tRNA(Lys) + 11 tRNA(Met) + 35 tRNA(Phe) + 37 tRNA(Pro) + 41 tRNA(Ser) + 32 tRNA(Thr) + 4 tRNA(Trp) + 31 tRNA(Val) + 43 tRNA(Asp) + 60 tRNA (Glu) + PAS_chr1-4_0037_peptide in the cytoplasm. r_PAS_chr1-4_0037_peptide_translation, no gene assigned.
- 874 H2O + 437 ATP + 437 GTP + 7 L-Tyrosyl-tRNA(Tyr) + 7 L-Alanyl-tRNA(Ala) + 12 L-Arginyl-tRNA(Arg) + 7 L-Asparaginyl-tRNA(Asn) + 3 L-Cysteinyl-tRNA(Cys) + 8 L-Glutaminyl-tRNA(Gln) + 12 Glycyl-tRNA(Gly) + 4 L-Histidyl-tRNA(His) + 12 L-Isoleucyl-tRNA(Ile) + 26 L-Leucyl-tRNA(Leu) + 30 L-Lysine-tRNA (Lys) + 7 L-Methionyl-tRNA (Met) + 5 L-Phenylalanyl-tRNA(Phe) + 7 L-Prolyl-tRNA(Pro) + 13 L-Seryl-tRNA(Ser) + 8 L-Threonyl-tRNA(Thr) + 2 L-Tryptophanyl-tRNA(Trp) + 14 L-Valyl-tRNA(Val) + 18 L-Aspartyl-tRNA(Asp) + 16 L-Glutamyl-tRNA(Glu) → 874 H+ + 874 Phosphate + 437 ADP + 437 GDP + 7 tRNA(Tyr) + 7 tRNA(Ala) + 12 tRNA(Arg) + 7 tRNA(Asn) + 3 tRNA(Cys) + 8 tRNA(Gln) + 12 tRNA(Gly) + 4 tRNA(His) + 12 tRNA(Ile) + 26 tRNA(Leu) + 30 tRNA(Lys) + 7 tRNA(Met) + 5 tRNA(Phe) + 7 tRNA(Pro) + 13 tRNA(Ser) + 8 tRNA(Thr) + 2 tRNA(Trp) + 14 tRNA(Val) + 18 tRNA(Asp) + 16 tRNA (Glu) + PAS_chr1-4_0091_peptide in the cytoplasm. r_PAS_chr1-4_0091_peptide_translation, no gene assigned.
- 1410 H2O + 705 ATP + 705 GTP + 9 L-Tyrosyl-tRNA(Tyr) + 39 L-Alanyl-tRNA(Ala) + 5 L-Arginyl-tRNA(Arg) + 19 L-Asparaginyl-tRNA(Asn) + L-Cysteinyl-tRNA(Cys) + 17 L-Glutaminyl-tRNA(Gln) + 36 Glycyl-tRNA(Gly) + 2 L-Histidyl-tRNA(His) + 12 L-Isoleucyl-tRNA(Ile) + 30 L-Leucyl-tRNA(Leu) + 29 L-Lysine-tRNA (Lys) + 13 L-Methionyl-tRNA (Met) + 7 L-Phenylalanyl-tRNA(Phe) + 13 L-Prolyl-tRNA(Pro) + 43 L-Seryl-tRNA(Ser) + 14 L-Threonyl-tRNA(Thr) + 15 L-Valyl-tRNA(Val) + 22 L-Aspartyl-tRNA(Asp) + 26 L-Glutamyl-tRNA(Glu) → 1410 H+ + 1410 Phosphate + 705 ADP + 705 GDP + 9 tRNA(Tyr) + 39 tRNA(Ala) + 5 tRNA(Arg) + 19 tRNA(Asn) + tRNA(Cys) + 17 tRNA(Gln) + 36 tRNA(Gly) + 2 tRNA(His) + 12 tRNA(Ile) + 30 tRNA(Leu) + 29 tRNA(Lys) + 13 tRNA(Met) + 7 tRNA(Phe) + 13 tRNA(Pro) + 43 tRNA(Ser) + 14 tRNA(Thr) + 15 tRNA(Val) + 22 tRNA(Asp) + 26 tRNA (Glu) + PAS_chr1-4_0113_peptide in the cytoplasm. r_PAS_chr1-4_0113_peptide_translation, no gene assigned.
- 2274 H2O + 1137 ATP + 1137 GTP + 24 L-Tyrosyl-tRNA(Tyr) + 34 L-Alanyl-tRNA(Ala) + 32 L-Arginyl-tRNA(Arg) + 34 L-Asparaginyl-tRNA(Asn) + 2 L-Cysteinyl-tRNA(Cys) + 29 L-Glutaminyl-tRNA(Gln) + 19 Glycyl-tRNA(Gly) + 17 L-Histidyl-tRNA(His) + 40 L-Isoleucyl-tRNA(Ile) + 63 L-Leucyl-tRNA(Leu) + 46 L-Lysine-tRNA (Lys) + 7 L-Methionyl-tRNA (Met) + 18 L-Phenylalanyl-tRNA(Phe) + 16 L-Prolyl-tRNA(Pro) + 45 L-Seryl-tRNA(Ser) + 22 L-Threonyl-tRNA(Thr) + 4 L-Tryptophanyl-tRNA(Trp) + 36 L-Valyl-tRNA(Val) + 42 L-Aspartyl-tRNA(Asp) + 38 L-Glutamyl-tRNA(Glu) → 2274 H+ + 2274 Phosphate + 1137 ADP + 1137 GDP + 24 tRNA(Tyr) + 34 tRNA(Ala) + 32 tRNA(Arg) + 34 tRNA(Asn) + 2 tRNA(Cys) + 29 tRNA(Gln) + 19 tRNA(Gly) + 17 tRNA(His) + 40 tRNA(Ile) + 63 tRNA(Leu) + 46 tRNA(Lys) + 7 tRNA(Met) + 18 tRNA(Phe) + 16 tRNA(Pro) + 45 tRNA(Ser) + 22 tRNA(Thr) + 4 tRNA(Trp) + 36 tRNA(Val) + 42 tRNA(Asp) + 38 tRNA (Glu) + PAS_chr1-4_0134_peptide in the cytoplasm. r_PAS_chr1-4_0134_peptide_translation, no gene assigned.